Fatty acid biosynthesis - Shewanella sp. Arc9-LZ
KEGG pathway shea00061
Organism: Shewanella sp. Arc9-LZ (Prokaryotes > Bacteria > other Gammaproteobacteria > Shewanella)
Genes are placed on KEGG's reference pathway by orthology. The organism may not use every step.
Class: Metabolism > Lipid metabolism

[Fatty acid biosynthesis, elongation (module M00083, complete in this genome)]
1) Acetyl-[acyl-carrier protein] + Malonyl-[acyl-carrier protein] => Acetoacetyl-[acp]. Acetyl-[acyl-carrier protein] + Malonyl-[acyl-carrier protein] <=> Acetoacetyl-[acp] + CO2 + Acyl-carrier protein (R04355, EC 2.3.1.179, 2.3.1.41). Catalysed by 3-oxoacyl-[acyl-carrier-protein] synthase I: GUY17_01800, fabB (GUY17_13510); 3-oxoacyl-[acyl-carrier-protein] synthase II: GUY17_01785, fabF (GUY17_12890).
2) Acetoacetyl-[acp] <=> (3R)-3-Hydroxybutanoyl-[acyl-carrier protein]. (3R)-3-Hydroxybutanoyl-[acyl-carrier protein] + NADP+ <=> Acetoacetyl-[acp] + NADPH + H+ (R04533, EC 1.1.1.100). Catalysed by 3-oxoacyl-[acyl-carrier protein] reductase: fabG (GUY17_01790), GUY17_06325, fabG (GUY17_12900), GUY17_13645.
3) (3R)-3-Hydroxybutanoyl-[acyl-carrier protein] <=> But-2-enoyl-[acyl-carrier protein]. (3R)-3-Hydroxybutanoyl-[acyl-carrier protein] <=> But-2-enoyl-[acyl-carrier protein] + H2O (R04428, EC 4.2.1.59). Catalysed by 3-hydroxyacyl-[acyl-carrier protein] dehydratase / trans-2-decenoyl-[acyl-carrier protein] isomerase: fabA (GUY17_14175); 3-hydroxyacyl-[acyl-carrier-protein] dehydratase: fabZ (GUY17_13980).
4) But-2-enoyl-[acyl-carrier protein] <=> Butyryl-[acp]. Butyryl-[acp] + NAD+ <=> But-2-enoyl-[acyl-carrier protein] + NADH + H+ (R04429, EC 1.3.1.9). Catalysed by enoyl-[acyl-carrier protein] reductase / trans-2-enoyl-CoA reductase (NAD+): GUY17_07155.
5) Butyryl-[acp] + Malonyl-[acyl-carrier protein] => 3-Oxohexanoyl-[acp]. Butyryl-[acp] + Malonyl-[acyl-carrier protein] <=> 3-Oxohexanoyl-[acp] + CO2 + Acyl-carrier protein (R04952, EC 2.3.1.179, 2.3.1.41). Catalysed by 3-oxoacyl-[acyl-carrier-protein] synthase I: GUY17_01800, fabB; 3-oxoacyl-[acyl-carrier-protein] synthase II: GUY17_01785, fabF.
6) 3-Oxohexanoyl-[acp] <=> (3R)-3-Hydroxyhexanoyl-[acyl-carrier protein]. (3R)-3-Hydroxyhexanoyl-[acyl-carrier protein] + NADP+ <=> 3-Oxohexanoyl-[acp] + NADPH + H+ (R04953, EC 1.1.1.100). Catalysed by 3-oxoacyl-[acyl-carrier protein] reductase: fabG, GUY17_06325, GUY17_13645.
7) (3R)-3-Hydroxyhexanoyl-[acyl-carrier protein] <=> trans-Hex-2-enoyl-[acp]. (3R)-3-Hydroxyhexanoyl-[acyl-carrier protein] <=> trans-Hex-2-enoyl-[acp] + H2O (R04954, EC 4.2.1.59). Catalysed by 3-hydroxyacyl-[acyl-carrier protein] dehydratase / trans-2-decenoyl-[acyl-carrier protein] isomerase: fabA; 3-hydroxyacyl-[acyl-carrier-protein] dehydratase: fabZ.
8) trans-Hex-2-enoyl-[acp] <=> Hexanoyl-[acp]. Hexanoyl-[acp] + NAD+ <=> trans-Hex-2-enoyl-[acp] + NADH + H+ (R04955, EC 1.3.1.9). Catalysed by enoyl-[acyl-carrier protein] reductase / trans-2-enoyl-CoA reductase (NAD+): GUY17_07155.
9) Hexanoyl-[acp] + Malonyl-[acyl-carrier protein] => 3-Oxooctanoyl-[acp]. Hexanoyl-[acp] + Malonyl-[acyl-carrier protein] <=> 3-Oxooctanoyl-[acp] + CO2 + Acyl-carrier protein (R04957, EC 2.3.1.179, 2.3.1.41). Catalysed by 3-oxoacyl-[acyl-carrier-protein] synthase I: GUY17_01800, fabB; 3-oxoacyl-[acyl-carrier-protein] synthase II: GUY17_01785, fabF.
10) 3-Oxooctanoyl-[acp] <=> (3R)-3-Hydroxyoctanoyl-[acyl-carrier protein]. (3R)-3-Hydroxyoctanoyl-[acyl-carrier protein] + NADP+ <=> 3-Oxooctanoyl-[acp] + NADPH + H+ (R04536, EC 1.1.1.100). Catalysed by 3-oxoacyl-[acyl-carrier protein] reductase: fabG, GUY17_06325, GUY17_13645.
11) (3R)-3-Hydroxyoctanoyl-[acyl-carrier protein] <=> trans-Oct-2-enoyl-[acp]. (3R)-3-Hydroxyoctanoyl-[acyl-carrier protein] <=> trans-Oct-2-enoyl-[acp] + H2O (R04537, EC 4.2.1.59). Catalysed by 3-hydroxyacyl-[acyl-carrier protein] dehydratase / trans-2-decenoyl-[acyl-carrier protein] isomerase: fabA; 3-hydroxyacyl-[acyl-carrier-protein] dehydratase: fabZ.
12) trans-Oct-2-enoyl-[acp] <=> Octanoyl-[acp]. Octanoyl-[acp] + NAD+ <=> trans-Oct-2-enoyl-[acp] + NADH + H+ (R04958, EC 1.3.1.9). Catalysed by enoyl-[acyl-carrier protein] reductase / trans-2-enoyl-CoA reductase (NAD+): GUY17_07155.
13) Octanoyl-[acp] + Malonyl-[acyl-carrier protein] => 3-Oxodecanoyl-[acp]. Octanoyl-[acp] + Malonyl-[acyl-carrier protein] <=> 3-Oxodecanoyl-[acp] + CO2 + Acyl-carrier protein (R04960, EC 2.3.1.179, 2.3.1.41). Catalysed by 3-oxoacyl-[acyl-carrier-protein] synthase I: GUY17_01800, fabB; 3-oxoacyl-[acyl-carrier-protein] synthase II: GUY17_01785, fabF.
14) 3-Oxodecanoyl-[acp] <=> (3R)-3-Hydroxydecanoyl-[acyl-carrier protein]. (3R)-3-Hydroxydecanoyl-[acyl-carrier protein] + NADP+ <=> 3-Oxodecanoyl-[acp] + NADPH (R04534, EC 1.1.1.100). Catalysed by 3-oxoacyl-[acyl-carrier protein] reductase: fabG, GUY17_06325, GUY17_13645.
15) (3R)-3-Hydroxydecanoyl-[acyl-carrier protein] <=> trans-Dec-2-enoyl-[acp]. (3R)-3-Hydroxydecanoyl-[acyl-carrier protein] <=> trans-Dec-2-enoyl-[acp] + H2O (R04535, EC 4.2.1.59). Catalysed by 3-hydroxyacyl-[acyl-carrier protein] dehydratase / trans-2-decenoyl-[acyl-carrier protein] isomerase: fabA; 3-hydroxyacyl-[acyl-carrier-protein] dehydratase: fabZ.
16) trans-Dec-2-enoyl-[acp] <=> Decanoyl-[acp]. Decanoyl-[acp] + NAD+ <=> trans-Dec-2-enoyl-[acp] + NADH + H+ (R04961, EC 1.3.1.9). Catalysed by enoyl-[acyl-carrier protein] reductase / trans-2-enoyl-CoA reductase (NAD+): GUY17_07155.
17) Decanoyl-[acp] + Malonyl-[acyl-carrier protein] => 3-Oxododecanoyl-[acp]. Decanoyl-[acp] + Malonyl-[acyl-carrier protein] <=> 3-Oxododecanoyl-[acp] + CO2 + Acyl-carrier protein (R04963, EC 2.3.1.179, 2.3.1.41). Catalysed by 3-oxoacyl-[acyl-carrier-protein] synthase I: GUY17_01800, fabB; 3-oxoacyl-[acyl-carrier-protein] synthase II: GUY17_01785, fabF.
18) 3-Oxododecanoyl-[acp] <=> (3R)-3-Hydroxydodecanoyl-[acyl-carrier protein]. (3R)-3-Hydroxydodecanoyl-[acyl-carrier protein] + NADP+ <=> 3-Oxododecanoyl-[acp] + NADPH + H+ (R04964, EC 1.1.1.100). Catalysed by 3-oxoacyl-[acyl-carrier protein] reductase: fabG, GUY17_06325, GUY17_13645.
19) (3R)-3-Hydroxydodecanoyl-[acyl-carrier protein] <=> trans-Dodec-2-enoyl-[acp]. (3R)-3-Hydroxydodecanoyl-[acyl-carrier protein] <=> trans-Dodec-2-enoyl-[acp] + H2O (R04965, EC 4.2.1.59). Catalysed by 3-hydroxyacyl-[acyl-carrier protein] dehydratase / trans-2-decenoyl-[acyl-carrier protein] isomerase: fabA; 3-hydroxyacyl-[acyl-carrier-protein] dehydratase: fabZ.
20) trans-Dodec-2-enoyl-[acp] <=> Dodecanoyl-[acyl-carrier protein]. Dodecanoyl-[acyl-carrier protein] + NAD+ <=> trans-Dodec-2-enoyl-[acp] + NADH + H+ (R04724, EC 1.3.1.9). Catalysed by enoyl-[acyl-carrier protein] reductase / trans-2-enoyl-CoA reductase (NAD+): GUY17_07155.
21) Dodecanoyl-[acyl-carrier protein] + Malonyl-[acyl-carrier protein] => 3-Oxotetradecanoyl-[acp]. Dodecanoyl-[acyl-carrier protein] + Malonyl-[acyl-carrier protein] <=> 3-Oxotetradecanoyl-[acp] + CO2 + Acyl-carrier protein (R04726, EC 2.3.1.179, 2.3.1.41). Catalysed by 3-oxoacyl-[acyl-carrier-protein] synthase I: GUY17_01800, fabB; 3-oxoacyl-[acyl-carrier-protein] synthase II: GUY17_01785, fabF.
22) 3-Oxotetradecanoyl-[acp] <=> (3R)-3-Hydroxytetradecanoyl-[acyl-carrier protein]. (3R)-3-Hydroxytetradecanoyl-[acyl-carrier protein] + NADP+ <=> 3-Oxotetradecanoyl-[acp] + NADPH + H+ (R04566, EC 1.1.1.100). Catalysed by 3-oxoacyl-[acyl-carrier protein] reductase: fabG, GUY17_06325, GUY17_13645.
23) (3R)-3-Hydroxytetradecanoyl-[acyl-carrier protein] <=> trans-Tetradec-2-enoyl-[acp]. (3R)-3-Hydroxytetradecanoyl-[acyl-carrier protein] <=> trans-Tetradec-2-enoyl-[acp] + H2O (R04568, EC 4.2.1.59). Catalysed by 3-hydroxyacyl-[acyl-carrier protein] dehydratase / trans-2-decenoyl-[acyl-carrier protein] isomerase: fabA; 3-hydroxyacyl-[acyl-carrier-protein] dehydratase: fabZ.
24) trans-Tetradec-2-enoyl-[acp] <=> Tetradecanoyl-[acp]. Tetradecanoyl-[acp] + NAD+ <=> trans-Tetradec-2-enoyl-[acp] + NADH + H+ (R04966, EC 1.3.1.9). Catalysed by enoyl-[acyl-carrier protein] reductase / trans-2-enoyl-CoA reductase (NAD+): GUY17_07155.
25) Tetradecanoyl-[acp] + Malonyl-[acyl-carrier protein] => 3-Oxohexadecanoyl-[acp]. Tetradecanoyl-[acp] + Malonyl-[acyl-carrier protein] <=> 3-Oxohexadecanoyl-[acp] + CO2 + Acyl-carrier protein (R04968, EC 2.3.1.179, 2.3.1.41). Catalysed by 3-oxoacyl-[acyl-carrier-protein] synthase I: GUY17_01800, fabB; 3-oxoacyl-[acyl-carrier-protein] synthase II: GUY17_01785, fabF.
26) 3-Oxohexadecanoyl-[acp] <=> (3R)-3-Hydroxypalmitoyl-[acyl-carrier protein]. (3R)-3-Hydroxypalmitoyl-[acyl-carrier protein] + NADP+ <=> 3-Oxohexadecanoyl-[acp] + NADPH + H+ (R04543, EC 1.1.1.100). Catalysed by 3-oxoacyl-[acyl-carrier protein] reductase: fabG, GUY17_06325, GUY17_13645.
27) (3R)-3-Hydroxypalmitoyl-[acyl-carrier protein] <=> trans-Hexadec-2-enoyl-[acp]. (3R)-3-Hydroxypalmitoyl-[acyl-carrier protein] <=> trans-Hexadec-2-enoyl-[acp] + H2O (R04544, EC 4.2.1.59). Catalysed by 3-hydroxyacyl-[acyl-carrier protein] dehydratase / trans-2-decenoyl-[acyl-carrier protein] isomerase: fabA; 3-hydroxyacyl-[acyl-carrier-protein] dehydratase: fabZ.
28) trans-Hexadec-2-enoyl-[acp] <=> Hexadecanoyl-[acp]. Hexadecanoyl-[acp] + NAD+ <=> trans-Hexadec-2-enoyl-[acp] + NADH + H+ (R04969, EC 1.3.1.9). Catalysed by enoyl-[acyl-carrier protein] reductase / trans-2-enoyl-CoA reductase (NAD+): GUY17_07155.

[Fatty acid biosynthesis, initiation (module M00082, partly present)]
1) Acetyl-CoA <=> Malonyl-CoA. Reaction R00742. No gene is listed for this step.
2) Malonyl-CoA => Malonyl-[acyl-carrier protein]. Malonyl-CoA + Acyl-carrier protein <=> CoA + Malonyl-[acyl-carrier protein] (R01626, EC 2.3.1.39). Catalysed by [acyl-carrier-protein] S-malonyltransferase: fabD (GUY17_12905).
3) From the substrate of step 1: Acetyl-CoA => Acetyl-[acyl-carrier protein]. Reaction R01624. No gene is listed for this step.
4) Acetyl-[acyl-carrier protein] + Malonyl-[acyl-carrier protein] => Acetoacetyl-[acp]. Reaction R04355 (GUY17_01800, fabB, GUY17_01785, fabF), as in step 1 of module M00083.
- Alternative to steps 3-4: Acetyl-CoA + Malonyl-[acyl-carrier protein] => Acetoacetyl-[acp]. Acetyl-CoA + Malonyl-[acyl-carrier protein] <=> Acetoacetyl-[acp] + CoA + CO2 (R10707, EC 2.3.1.180). Catalysed by 3-oxoacyl-[acyl-carrier-protein] synthase III: GUY17_08140, GUY17_12910.

[Further reactions]
- Hexadecanoic acid => Palmitoyl-CoA. ATP + Hexadecanoic acid + CoA <=> AMP + Palmitoyl-CoA + Diphosphate (R01280, EC 6.2.1.3). Catalysed by long-chain-fatty-acid---CoA ligase: GUY17_01905, GUY17_08400, fadD (GUY17_09045), GUY17_10865, GUY17_16420, GUY17_20520.
- Acyl-[acyl-carrier protein] + Malonyl-[acyl-carrier protein] => 3-Oxoacyl-[acyl-carrier protein]. Acyl-[acyl-carrier protein] + Malonyl-[acyl-carrier protein] <=> 3-Oxoacyl-[acyl-carrier protein] + CO2 + Acyl-carrier protein (R02768, EC 2.3.1.179, 2.3.1.41). Catalysed by 3-oxoacyl-[acyl-carrier-protein] synthase I: GUY17_01800, fabB; 3-oxoacyl-[acyl-carrier-protein] synthase II: GUY17_01785, fabF.
- 3-Oxoacyl-[acyl-carrier protein] <=> (3R)-3-Hydroxyacyl-[acyl-carrier protein]. (3R)-3-Hydroxyacyl-[acyl-carrier protein] + NADP+ <=> 3-Oxoacyl-[acyl-carrier protein] + NADPH + H+ (R02767, EC 1.1.1.100). Catalysed by 3-oxoacyl-[acyl-carrier protein] reductase: fabG, GUY17_06325, GUY17_13645.
- (3R)-3-Hydroxyacyl-[acyl-carrier protein] <=> trans-2,3-Dehydroacyl-[acyl-carrier protein]. (3R)-3-Hydroxyacyl-[acyl-carrier protein] <=> trans-2,3-Dehydroacyl-[acyl-carrier protein] + H2O (R10208, EC 4.2.1.59). Catalysed by 3-hydroxyacyl-[acyl-carrier protein] dehydratase / trans-2-decenoyl-[acyl-carrier protein] isomerase: fabA; 3-hydroxyacyl-[acyl-carrier-protein] dehydratase: fabZ.
- trans-2,3-Dehydroacyl-[acyl-carrier protein] <=> Acyl-[acyl-carrier protein]. Acyl-[acyl-carrier protein] + NAD+ <=> trans-2,3-Dehydroacyl-[acyl-carrier protein] + NADH + H+ (R01403, EC 1.3.1.9). Catalysed by enoyl-[acyl-carrier protein] reductase / trans-2-enoyl-CoA reductase (NAD+): GUY17_07155.
- Hexadecanoyl-[acp] + Malonyl-[acyl-carrier protein] => 3-Oxostearoyl-[acp]. Hexadecanoyl-[acp] + Malonyl-[acyl-carrier protein] <=> 3-Oxostearoyl-[acp] + Acyl-carrier protein + CO2 (R07762, EC 2.3.1.179, 2.3.1.41). Catalysed by 3-oxoacyl-[acyl-carrier-protein] synthase I: GUY17_01800, fabB; 3-oxoacyl-[acyl-carrier-protein] synthase II: GUY17_01785, fabF.
- 3-Oxostearoyl-[acp] <=> (3R)-3-Hydroxyoctadecanoyl-[acyl-carrier protein]. 3-Oxostearoyl-[acp] + NADPH + H+ <=> (3R)-3-Hydroxyoctadecanoyl-[acyl-carrier protein] + NADP+ (R07763, EC 1.1.1.100). Catalysed by 3-oxoacyl-[acyl-carrier protein] reductase: fabG, GUY17_06325, GUY17_13645.
- (3R)-3-Hydroxyoctadecanoyl-[acyl-carrier protein] <=> (2E)-Octadecenoyl-[acp]. (3R)-3-Hydroxyoctadecanoyl-[acyl-carrier protein] <=> (2E)-Octadecenoyl-[acp] + H2O (R07764, EC 2.3.1.-, 4.2.1.-). Catalysed by 3-hydroxyacyl-[acyl-carrier-protein] dehydratase: fabZ.
- trans-Dec-2-enoyl-[acp] <=> cis-Dec-3-enoyl-[acp] (R07639, EC 5.3.3.14). Catalysed by 3-hydroxyacyl-[acyl-carrier protein] dehydratase / trans-2-decenoyl-[acyl-carrier protein] isomerase: fabA.
- Long-chain fatty acid => Long-chain acyl-CoA. ATP + Long-chain fatty acid + CoA <=> AMP + Diphosphate + Long-chain acyl-CoA (R00390, EC 6.2.1.3). Catalysed by long-chain-fatty-acid---CoA ligase: GUY17_01905, GUY17_08400, fadD, GUY17_10865, GUY17_16420, GUY17_20520.

[Other genes on the map]
- GUY17_01855: acyl carrier protein [K02078]
- GUY17_01860: acyl carrier protein [K02078]
- acpP (GUY17_12895): (GenBank) acyl carrier protein [K02078]

[Modules complete in this genome]
- beta-Oxidation, acyl-CoA synthesis (M00086)
- Fatty acid biosynthesis, elongation (M00083)
